Threonine and Lysine Metabolism in Aeromicrobium massiliense JC14
Subsystem of EMBL GEMs Aeromicrobium massiliense JC14, a genome-scale metabolic model of Aeromicrobium massiliense JC14. It holds 13 reactions and 18 genes.
The model file names no subsystems; reactions are grouped by the subsystem or pathway that their identifiers have in BiGG, VMH, KEGG or MetaCyc, so a group may be only a fragment of its pathway.

1. Aspartate kinase, EC 2.7.2.4
   L-Aspartate + ATP <-> 4-Phospho-L-aspartate + ADP  (cytosol)
   Genes: WP_019144415.1

2. Aspartate-semialdehyde dehydrogenase, EC 1.2.1.11
   L-Aspartate 4-semialdehyde + NADP+ + Phosphate <-> 4-Phospho-L-aspartate + H+ + NADPH  (cytosol)
   Genes: WP_019144416.1

3. L-allo-threonine dehydrogenase, EC 1.1.1.381
   L-Allo-threonine + NADP+ <-> L-2-Amino-3-oxobutanoate + H+ + NADPH  (cytosol)
   Genes: WP_019144647.1

4. Homoserine dehydrogenase (NADPH), EC 1.1.1.3
   L-Homoserine + NADP+ <-> L-Aspartate 4-semialdehyde + H+ + NADPH  (cytosol)
   Genes: WP_019145211.1

5. Dihydrodipicolinate synthase
   L-Aspartate 4-semialdehyde + Pyruvate -> 2,3-Dihydrodipicolinate + H+ + 2 H2O  (cytosol)
   Genes: WP_019145413.1

6. Dihydrodipicolinate reductase (NADPH), EC 1.3.1.26
   2,3-Dihydrodipicolinate + H+ + NADPH -> NADP+ + 2,3,4,5-Tetrahydrodipicolinate  (cytosol)
   Genes: WP_019145404.1

7. Tetrahydrodipicolinate succinylase, EC 2.3.1.117
   H2O + Succinyl-CoA + 2,3,4,5-Tetrahydrodipicolinate -> CoA + N-Succinyl-2-L-amino-6-oxoheptanedioate  (cytosol)
   Genes: WP_019145014.1

8. Succinyldiaminopimelate transaminase, EC 2.6.1.17
   2-Oxoglutarate + N-Succinyl-LL-2,6-diaminoheptanedioate <-> L-Glutamate + N-Succinyl-2-L-amino-6-oxoheptanedioate  (cytosol)
   Genes: WP_019145009.1 or WP_038951583.1

9. Homoserine kinase, EC 2.7.1.39
   ATP + L-Homoserine -> ADP + H+ + O-Phospho-L-homoserine  (cytosol)
   Genes: WP_019145213.1

10. Threonine synthase, EC 4.2.3.1
   H2O + O-Phospho-L-homoserine -> Phosphate + L-Threonine  (cytosol)
   Genes: WP_019144745.1 or WP_019145212.1

11. Succinyl-diaminopimelate desuccinylase, EC 3.5.1.18
   H2O + N-Succinyl-LL-2,6-diaminoheptanedioate -> LL-2,6-Diaminoheptanedioate + Succinate  (cytosol)
   Genes: WP_019143622.1 or WP_019144223.1 or WP_019145016.1 or WP_081591812.1

12. Diaminopimelate epimerase, EC 5.1.1.7
   LL-2,6-Diaminoheptanedioate <-> Meso-2,6-Diaminoheptanedioate  (cytosol)
   Genes: WP_019145441.1

13. Diaminopimelate decarboxylase, EC 4.1.1.20
   Meso-2,6-Diaminoheptanedioate + H+ -> CO2 + L-Lysine  (cytosol)
   Genes: WP_019145207.1